Phospholipid Biosynthesis CL(14:0/16:1(9Z)/18:1(9Z)/14:0) (SMP0602875, PW641969)

Organism: Escherichia coli 536
Category: Metabolite Pathway / Metabolic
Propagated by homology from PW001042

Summary:
Phospholipids are membrane components in E. coli. The major phospholipids of E. coli are phosphatidylethanolamine, phosphatidylglycerol, and cardiolipin. All phospholipids contain sn-glycerol-3-phosphate esterified with fatty acids at the sn-1 and sn-2 positions. The reaction starts from a glycerone phosphate (dihydroxyacetone phosphate) produced in glycolysis. The glycerone phosphate is transformed into an sn-glycerol 3-phosphate (glycerol 3 phosphate) by NADPH-driven glycerol-3-phosphate dehydrogenase. sn-Glycerol 3-phosphate is transformed to a 1-acyl-sn-glycerol 3-phosphate (lysophosphatidic acid). This can be achieved by an sn-glycerol-3-phosphate acyltransferase that interacts either with a long-chain acyl-CoA or with an acyl-[acp]. The 1-acyl-sn-glycerol 3-phosphate is transformed into a 1,2-diacyl-sn-glycerol 3-phosphate (phosphatidic acid) through a 1-acylglycerol-3-phosphate O-acyltransferase. This compound is then converted into a CPD-diacylglycerol through a CTP phosphatidate cytididyltransferase. CPD-diacylglycerol can be transformed either into an L-1-phosphatidylserine or an L-1-phosphatidylglycerol-phosphate through a phosphatidylserine synthase or a phosphatidylglycerophosphate synthase, respectively. The L-1-phosphatidylserine transforms into L-1-phosphatidylethanolamine through a phosphatidylserine decarboxylase. On the other hand, L-1-phosphatidylglycerol-phosphate gets transformed into an L-1-phosphatidyl-glycerol through a phosphatidylglycerophosphatase. These 2 products combine to produce a cardiolipin and an ethanolamine. The L-1 phosphatidyl-glycerol can also interact with cardiolipin synthase resulting in a glycerol and a cardiolipin.

References:
PMID 8041620, PMID 9278503, PMID 16738553, PMID 10074094, PMID 6251087, PMID 6997313, PMID 1557036, PMID 2995358, PMID 2002065, PMID 9205837, PMID 3042771, PMID 7610040, PMID 3003065, PMID 8195097, PMID 9097040, PMID 2846511, PMID 8940025